One subsystem of lane121s003968_megahit (franciscozorrilla/soil_auxo), a genome-scale metabolic model of an organism or community that the file does not name: 13 reactions and 15 genes.
The model file names no subsystems; reactions are grouped by the subsystem or pathway that their identifiers have in BiGG, VMH, KEGG or MetaCyc, so a group may be only a fragment of its pathway.

reaction | equation | compartment | EC | gene rule | PMID
Aspartate kinase | L-Aspartate + ATP ⇌ 4-Phospho-L-aspartate + ADP | cytosol | 2.7.2.4 | k141_148_flag_0_multi_266_9895_len_303459_210 or k141_172_flag_0_multi_280_9733_len_876979_553 | -
Aspartate-semialdehyde dehydrogenase | L-Aspartate 4-semialdehyde + Nicotinamide adenine dinucleotide phosphate + Phosphate ⇌ 4-Phospho-L-aspartate + H+ + Nicotinamide adenine dinucleotide phosphate - reduced | cytosol | 1.2.1.11 | k141_172_flag_0_multi_280_9733_len_876979_552 | -
Homoserine dehydrogenase (NADPH) | L-Homoserine + Nicotinamide adenine dinucleotide phosphate ⇌ L-Aspartate 4-semialdehyde + H+ + Nicotinamide adenine dinucleotide phosphate - reduced | cytosol | 1.1.1.3 | k141_146_flag_0_multi_290_9836_len_423401_296 or k141_186_flag_0_multi_248_6246_len_680898_428 | -
Dihydrodipicolinate synthase | L-Aspartate 4-semialdehyde + Pyruvate → 2,3-Dihydrodipicolinate + 2 H2O + H+ | cytosol | - | k141_172_flag_0_multi_280_9733_len_876979_554 or k141_186_flag_0_multi_248_6246_len_680898_323 | -
Dihydrodipicolinate reductase (NADPH) | 2,3-Dihydrodipicolinate + H+ + Nicotinamide adenine dinucleotide phosphate - reduced → Nicotinamide adenine dinucleotide phosphate + 2,3,4,5-Tetrahydrodipicolinate | cytosol | 1.3.1.26 | k141_114_flag_0_multi_271_9910_len_363351_19 | -
Tetrahydrodipicolinate succinylase | H2O + Succinyl-CoA + 2,3,4,5-Tetrahydrodipicolinate → Coenzyme A + N-Succinyl-2-L-amino-6-oxoheptanedioate | cytosol | 2.3.1.117 | - | -
Succinyldiaminopimelate transaminase | 2-Oxoglutarate + N-Succinyl-LL-2,6-diaminoheptanedioate ⇌ L-Glutamate + N-Succinyl-2-L-amino-6-oxoheptanedioate | cytosol | 2.6.1.17 | k141_186_flag_0_multi_248_6246_len_680898_139 | -
Homoserine kinase | ATP + L-Homoserine → ADP + H+ + O-Phospho-L-homoserine | cytosol | 2.7.1.39 | k141_38_flag_0_multi_252_0980_len_494778_68 | -
Threonine synthase | H2O + O-Phospho-L-homoserine → Phosphate + L-Threonine | cytosol | 4.2.3.1 | k141_38_flag_0_multi_252_0980_len_494778_67 | -
Succinyl-diaminopimelate desuccinylase | H2O + N-Succinyl-LL-2,6-diaminoheptanedioate → LL-2,6-Diaminoheptanedioate + Succinate | cytosol | 3.5.1.18 | k141_38_flag_0_multi_252_0980_len_494778_340 | -
Diaminopimelate epimerase | LL-2,6-Diaminoheptanedioate ⇌ Meso-2,6-Diaminoheptanedioate | cytosol | 5.1.1.7 | k141_189_flag_1_multi_289_9910_len_386611_360 | -
Diaminopimelate decarboxylase | Meso-2,6-Diaminoheptanedioate + H+ → CO2 + L-Lysine | cytosol | 4.1.1.20 | k141_114_flag_0_multi_271_9910_len_363351_131 | -
Lysine decarboxylase | H+ + L-Lysine → 1,5-Diaminopentane + CO2 | cytosol | 4.1.1.18 | k141_65_flag_1_multi_301_8507_len_48538_2 | -

Genes: k141_172_flag_0_multi_280_9733_len_876979_552, k141_148_flag_0_multi_266_9895_len_303459_210, k141_172_flag_0_multi_280_9733_len_876979_553, k141_114_flag_0_multi_271_9910_len_363351_131, k141_189_flag_1_multi_289_9910_len_386611_360, k141_114_flag_0_multi_271_9910_len_363351_19, k141_172_flag_0_multi_280_9733_len_876979_554, k141_186_flag_0_multi_248_6246_len_680898_323, k141_146_flag_0_multi_290_9836_len_423401_296, k141_186_flag_0_multi_248_6246_len_680898_428, k141_38_flag_0_multi_252_0980_len_494778_68, k141_65_flag_1_multi_301_8507_len_48538_2, k141_38_flag_0_multi_252_0980_len_494778_340, k141_186_flag_0_multi_248_6246_len_680898_139, k141_38_flag_0_multi_252_0980_len_494778_67

Subsystem: Threonine and Lysine Metabolism